One subsystem of SRR9205558.asm1 (Gibbons-Lab/2021_microbiome_course_data), a genome-scale metabolic model of an organism or community that the file does not name: 35 reactions and 17 genes.
The model file names no subsystems; reactions are grouped by the subsystem or pathway that their identifiers have in BiGG, VMH, KEGG or MetaCyc, so a group may be only a fragment of its pathway.

reaction | equation | compartment | EC | gene rule | PMID
D-alanine-D-alanine dipeptidase | D-Alanyl-D-alanine + H2O → 2 D-Alanine | cytosol | 3.4.13.22 | k141_116_356 | -
L-alanyl-gamma-glutamate epimerase | L-alanine-D-glutamate ⇌ L-alanine-L-glutamate | cytosol | 5.1.1.20 | - | -
L-alanyl-gamma-L-glutamate peptidase | L-alanine-L-glutamate + H2O → L-Alanine + L-Glutamate | cytosol | 3.4.13.18 | k141_115_130 or k141_73_118 | -
Murein D,D-endopeptidase (murein3px4p) (periplasm) | H2O + Two disacharide linked murein units, tripeptide crosslinked tetrapeptide (A2pm->D-ala) (middle of chain) → Two linked disacharide tetrapeptide and tripeptide murein units (uncrosslinked, middle of chain) | periplasm | - | k141_108_204 or k141_115_147 or k141_43_55 | -
Murein lytic transglycosylase (murein4p3p) (periplasm) | Two linked disacharide tetrapeptide and tripeptide murein units (uncrosslinked, middle of chain) → N-Acetyl-D-glucosamine(anhydrous)N-Acetylmuramyl-tripeptide + N-Acetyl-D-glucosamine(anhydrous)N-Acetylmuramyl-tetrapeptide | periplasm | - | k141_115_144 or k141_36_9 or k141_48_59 | -
N-Acetyl-D-glucosamine(anhydrous)N-Acetylmuramyl-tripeptide amidase (periplasm) | N-Acetyl-D-glucosamine(anhydrous)N-Acetylmuramyl-tripeptide + H2O → L-alanine-D-glutamate-meso-2,6-diaminoheptanedioate + N-Acetyl-D-glucosamine(anhydrous)N-Acetylmuramic acid | periplasm | - | k141_84_183 | -
GlcNAc-anhMurNAc transport in via proton symport (periplasm) | N-Acetyl-D-glucosamine(anhydrous)N-Acetylmuramic acid [periplasm] + H+ [periplasm] → N-Acetyl-D-glucosamine(anhydrous)N-Acetylmuramic acid [cytosol] + H+ [cytosol] | several | - | k141_116_270 | -
N-Acetyl-D-glucosamine(anhydrous)N-Acetylmuramyl beta -1,4-N-acetylglucosaminidase | N-Acetyl-D-glucosamine(anhydrous)N-Acetylmuramic acid + H2O → N-Acetyl-D-glucosamine + 1,6-anhydrous-N-Acetylmuramate | cytosol | - | k141_105_21 or k141_116_222 | -
N-acetylglucosamine kinase | N-Acetyl-D-glucosamine + ATP → N-Acetyl-D-glucosamine 6-phosphate + ADP + H+ | cytosol | 2.7.1.59 | - | -
1,6-anhydrous-N-Acetylmuramate kinase | 1,6-anhydrous-N-Acetylmuramate + ATP + H2O → N-acetylmuramate 6-phosphate + ADP + H+ | cytosol | - | - | -
GlcNAc-anhMurNAc tripeptide transport in via proton symport (periplasm) | N-Acetyl-D-glucosamine(anhydrous)N-Acetylmuramyl-tripeptide [periplasm] + H+ [periplasm] → N-Acetyl-D-glucosamine(anhydrous)N-Acetylmuramyl-tripeptide [cytosol] + H+ [cytosol] | several | - | k141_116_270 | -
N-Acetyl-D-glucosamine(anhydrous)N-Acetylmuramyl-tripeptide amidase | N-Acetyl-D-glucosamine(anhydrous)N-Acetylmuramyl-tripeptide + H2O → L-alanine-D-glutamate-meso-2,6-diaminoheptanedioate + N-Acetyl-D-glucosamine(anhydrous)N-Acetylmuramic acid | cytosol | - | k141_84_183 | -
UDP-N-acetylmuramate:L-alanyl-gamma-D-glutamyl-meso-diaminopimelate ligase | L-alanine-D-glutamate-meso-2,6-diaminoheptanedioate + ATP + UDP-N-acetylmuramate → ADP + H+ + Phosphate + UDP-N-acetylmuramoyl-L-alanyl-D-gamma-glutamyl-meso-2,6-diaminopimelate | cytosol | - | k141_116_105 | -
N-Acetyl-D-glucosamine(anhydrous)N-Acetylmuramyl-tripeptide beta -1,4-N-acetylglucosaminidase | N-Acetyl-D-glucosamine(anhydrous)N-Acetylmuramyl-tripeptide + H2O → N-Acetyl-D-glucosamine + 1,6-anhydrous-N-Acetylmuramyl-tripeptide | cytosol | - | k141_105_21 or k141_116_222 | -
Anhydrous-N-Acetylmuramyl-tripeptide amidase | 1,6-anhydrous-N-Acetylmuramyl-tripeptide + H2O → L-alanine-D-glutamate-meso-2,6-diaminoheptanedioate + 1,6-anhydrous-N-Acetylmuramate | cytosol | - | k141_84_183 | -
N-Acetyl-D-glucosamine(anhydrous)N-Acetylmuramyl-tetrapeptide amidase (periplasm) | N-Acetyl-D-glucosamine(anhydrous)N-Acetylmuramyl-tetrapeptide + H2O → L-alanine-D-glutamate-meso-2,6-diaminoheptanedioate-D-alanine + N-Acetyl-D-glucosamine(anhydrous)N-Acetylmuramic acid | periplasm | - | k141_84_183 | -
Tetrapeptide L,D-carboxypeptidase (periplasm) | L-alanine-D-glutamate-meso-2,6-diaminoheptanedioate-D-alanine + H2O → L-alanine-D-glutamate-meso-2,6-diaminoheptanedioate + D-Alanine | periplasm | - | k141_43_55 | -
N-Acetyl-D-glucosamine(anhydrous)N-Acetylmuramyl-tetrapeptide L,D-carboxypeptidase (periplasmic) | N-Acetyl-D-glucosamine(anhydrous)N-Acetylmuramyl-tetrapeptide + H2O → D-Alanine + N-Acetyl-D-glucosamine(anhydrous)N-Acetylmuramyl-tripeptide | periplasm | - | k141_43_55 | -
GlcNAc-anhMurNAc tetrapeptide transport in via proton symport (periplasm) | N-Acetyl-D-glucosamine(anhydrous)N-Acetylmuramyl-tetrapeptide [periplasm] + H+ [periplasm] → N-Acetyl-D-glucosamine(anhydrous)N-Acetylmuramyl-tetrapeptide [cytosol] + H+ [cytosol] | several | - | k141_116_270 | -
N-Acetyl-D-glucosamine(anhydrous)N-Acetylmuramyl-tetrapeptide amidase | N-Acetyl-D-glucosamine(anhydrous)N-Acetylmuramyl-tetrapeptide + H2O → L-alanine-D-glutamate-meso-2,6-diaminoheptanedioate-D-alanine + N-Acetyl-D-glucosamine(anhydrous)N-Acetylmuramic acid | cytosol | - | k141_84_183 | -
Tetrapeptide L,D-carboxypeptidase | L-alanine-D-glutamate-meso-2,6-diaminoheptanedioate-D-alanine + H2O → L-alanine-D-glutamate-meso-2,6-diaminoheptanedioate + D-Alanine | cytosol | - | k141_108_98 | -
UDP-N-acetylmuramate:L-alanyl-gamma-D-glutamyl-meso-diaminopimelate-D-alanine ligase | L-alanine-D-glutamate-meso-2,6-diaminoheptanedioate-D-alanine + ATP + UDP-N-acetylmuramate → ADP + H+ + Phosphate + UDP-N-acetylmuramoyl-L-alanyl-D-gamma-glutamyl-meso-2,6-diaminopimelate-D-alanine | cytosol | - | k141_116_105 | -
UDP-N-acetylmuramoyl-L-alanyl-D-gamma-glutamyl-meso-2,6-diaminopimelate-D-alanine L,D-carboxypeptidase | H2O + UDP-N-acetylmuramoyl-L-alanyl-D-gamma-glutamyl-meso-2,6-diaminopimelate-D-alanine → D-Alanine + UDP-N-acetylmuramoyl-L-alanyl-D-gamma-glutamyl-meso-2,6-diaminopimelate | cytosol | - | k141_108_98 | -
N-Acetyl-D-glucosamine(anhydrous)N-Acetylmuramyl-tetrapeptide L,D-carboxypeptidase | N-Acetyl-D-glucosamine(anhydrous)N-Acetylmuramyl-tetrapeptide + H2O → D-Alanine + N-Acetyl-D-glucosamine(anhydrous)N-Acetylmuramyl-tripeptide | cytosol | - | k141_108_98 | -
N-Acetyl-D-glucosamine(anhydrous)N-Acetylmuramyl-tetrapeptide beta -1,4-N-acetylglucosaminidase | N-Acetyl-D-glucosamine(anhydrous)N-Acetylmuramyl-tetrapeptide + H2O → N-Acetyl-D-glucosamine + 1,6-anhydrous-N-Acetylmuramyl-tetrapeptide | cytosol | - | k141_105_21 or k141_116_222 | -
Anhydrous-N-Acetylmuramyl-tetrapeptide amidase | 1,6-anhydrous-N-Acetylmuramyl-tetrapeptide + H2O → L-alanine-D-glutamate-meso-2,6-diaminoheptanedioate-D-alanine + 1,6-anhydrous-N-Acetylmuramate | cytosol | - | k141_84_183 | -
Anhydrous-N-Acetylmuramyl-tetrapeptide L,D-carboxypeptidase | 1,6-anhydrous-N-Acetylmuramyl-tetrapeptide + H2O → D-Alanine + 1,6-anhydrous-N-Acetylmuramyl-tripeptide | cytosol | - | k141_108_98 | -
Murein D,D-endopeptidase (murein5px4p) (periplasm) | H2O + Two disacharide linked murein units, pentapeptide crosslinked tetrapeptide (A2pm->D-ala) (middle of chain) → Two linked disacharide pentapeptide and tetrapeptide murein units (uncrosslinked, middle of chain) | periplasm | - | k141_108_204 or k141_115_147 or k141_43_55 | -
Murein D,D-endopeptidase (murein4px4px4p) (periplasm) | H2O + Three disacharide linked murein units (tetrapeptide crosslinked tetrapeptide (A2pm->D-ala) & tetrapeptide corsslinked tetrapeptide (A2pm->D-ala)) (middle of chain) → Three disacharide linked murein units (tetrapeptide crosslinked tetrapeptide (A2pm->D-ala), one uncrosslinked tetrapaptide) (middle of chain) | periplasm | - | k141_108_204 or k141_115_147 or k141_43_55 | -
Murein lytic transglycosylase (murein4px4p4p) (periplasm) | Three disacharide linked murein units (tetrapeptide crosslinked tetrapeptide (A2pm->D-ala), one uncrosslinked tetrapaptide) (middle of chain) → N-Acetyl-D-glucosamine(anhydrous)N-Acetylmuramyl-tetrapeptide + Two disacharide linked murein units, tetrapeptide corsslinked tetrapeptide (A2pm->D-ala) (middle of chain) | periplasm | - | k141_115_144 or k141_36_9 or k141_48_59 | -
Murein D,D-endopeptidase (murein4px4p) (periplasm) | H2O + Two disacharide linked murein units, tetrapeptide corsslinked tetrapeptide (A2pm->D-ala) (middle of chain) → Two linked disacharide tetrapeptide murein units (uncrosslinked, middle of chain) | periplasm | - | k141_108_204 or k141_115_147 or k141_43_55 | -
Murein lytic transglycosylase (murein4p4p) (periplasm) | Two linked disacharide tetrapeptide murein units (uncrosslinked, middle of chain) → 2 N-Acetyl-D-glucosamine(anhydrous)N-Acetylmuramyl-tetrapeptide | periplasm | - | k141_115_144 or k141_36_9 or k141_48_59 | -
Murein L,D-endopeptidase (murein3px3p) (periplasm) | H2O + Two disacharide linked murein units, tripeptide crosslinked tripeptide (A2pm->A2pm) (middle of chain) → Two linked disacharide tripeptide murein units (uncrosslinked, middle of chain) | periplasm | - | k141_115_147 or k141_116_177 or k141_64_76 | -
Murein lytic transglycosylase (murein3p3p) (periplasm) | Two linked disacharide tripeptide murein units (uncrosslinked, middle of chain) → 2 N-Acetyl-D-glucosamine(anhydrous)N-Acetylmuramyl-tripeptide | periplasm | - | k141_115_144 or k141_36_9 or k141_48_59 | -
Murein L,D-endopeptidase (murein5px3p) (periplasm) | H2O + Two disacharide linked murein units, pentapeptide corsslinked tripeptide (A2pm->A2pm) (middle of chain) → Two linked disacharide pentapeptide and tripeptide murein units (uncrosslinked, middle of chain) | periplasm | - | k141_115_147 or k141_116_177 or k141_64_76 | -

Genes: k141_108_98, k141_43_55, k141_84_183, k141_105_21, k141_116_222, k141_116_270, k141_116_356, k141_115_130, k141_73_118, k141_108_204, k141_115_147, k141_116_177, k141_64_76, k141_115_144, k141_36_9, k141_48_59, k141_116_105

Subsystem: Murein Recycling